AGORA2 Staphylococcus aureus M0306: Folate metabolism
Organism: Staphylococcus aureus M0306
24 reactions and 18 genes.

1. 4-amino-4-deoxychorismate synthase (ADCS), EC 2.6.1.85
   chorismate + L-glutamine → 4-amino-4-deoxychorismate + L-glutamate  (cytosol)
   Genes: 1158521.3.631_21.peg or 1158521.3.632_22.peg
   MetaNetX MNXR30623

2. 4-aminobenzoate synthase (ADCL), EC 4.1.3.38
   4-amino-4-deoxychorismate → 4-Aminobenzoate + proton + Pyruvate  (cytosol)
   Genes: 1158521.3.632_22.peg or 1158521.3.633.peg
   MetaNetX MNXR467

3. dihydropteroate synthase (DHPS), EC 2.5.1.15
   2-Amino-4-hydroxy-6-hydroxymethyl-7,8-dihydropteridine + 4-Aminobenzoate → Dihydropteroate + Water  (cytosol)
   Genes: UGQ_RS06235
   MetaNetX MNXR1587

4. dihydrofolate synthase (DHFS), EC 6.3.2.12
   ATP + Dihydropteroate + L-glutamate → ADP + 7,8-Dihydrofolate + proton + hydrogenphosphate  (cytosol)
   Genes: 1158521.3.1639_11_19.peg
   MetaNetX MNXR32670

5. dihydrofolate reductase (DHFOR2), EC 1.5.1.3
   7,8-Dihydrofolate + Nicotinamide adenine dinucleotide phosphate ⇌ Folate + Nicotinamide adenine dinucleotide phosphate - reduced  (cytosol)
   Genes: UGQ_RS11045
   MetaNetX MNXR2269

6. Dihydrofolate Reductase (DHFR), EC 1.5.1.3
   7,8-Dihydrofolate + proton + Nicotinamide adenine dinucleotide phosphate - reduced ⇌ Nicotinamide adenine dinucleotide phosphate + 5,6,7,8-Tetrahydrofolate  (cytosol)
   Genes: 1158521.3.1403_12.peg
   Rhea 15012; KEGG R00939; MetaNetX MNXR97401

7. TetrahydrofolateL-glutamate gamma-ligase (ADP-forming) (FPGS_tm), EC 6.3.2.17
   ATP + L-glutamate + 5,6,7,8-Tetrahydrofolate → ADP + proton + hydrogenphosphate + Tetrahydrofolyl-[Glu](2)  (cytosol)
   Genes: 1158521.3.1639_11_19.peg
   MetaNetX MNXR82872

8. Formate-Tetrahydrofolate Ligase (FTHFL), EC 6.3.2.17
   ATP + Formate + 5,6,7,8-Tetrahydrofolate → 10-Formyltetrahydrofolate + ADP + hydrogenphosphate  (cytosol)
   Genes: UGQ_RS12515
   MetaNetX MNXR2319

9. Folylpolyglutamate Synthetase (10Fthf) (FPGS7), EC 6.3.2.17
   10-Formyltetrahydrofolate + ATP + 4 L-glutamate → 10-formyltetrahydrofolate-[Glu](5) + ADP + 3 Water + proton + hydrogenphosphate  (cytosol)
   Genes: UGQ_RS12180 and UGQ_RS12180
   MetaNetX MNXR81305

10. Methenyltetrahydrofolate Cyclohydrolase (MTHFC), EC 3.5.4.9
   Water + 5,10-Methenyltetrahydrofolate ⇌ 10-Formyltetrahydrofolate + proton  (cytosol)
   Genes: UGQ_RS12515 or (UGQ_RS09240 and UGQ_RS09240)
   Rhea 23703; KEGG R01655; MetaNetX MNXR101748

11. dihydropteroate synthase (FOLD3), EC 2.5.1.15
   2-Amino-4-hydroxy-6-hydroxymethyl-7,8-dihydropteridine diphosphate + 4-Aminobenzoate → Dihydropteroate + Diphosphate  (cytosol)
   Genes: 1158521.3.431.peg
   MetaNetX MNXR69004

12. alkaline phosphatase (Dihydroneopterin) (AKP1), EC 3.1.3.1
   7,8-dihydroneopterin 3-triphosphate(4-) + 3 Water → Dihydroneopterin + 2 proton + 3 hydrogenphosphate  (cytosol)
   Genes: UGQ_RS16975
   MetaNetX MNXR603

13. dihydroneopterin aldolase (DHNPA), EC 4.1.2.25
   Dihydroneopterin → 2-Amino-4-hydroxy-6-hydroxymethyl-7,8-dihydropteridine + glycolaldehyde  (cytosol)
   Genes: 1158521.3.432_7.peg
   MetaNetX MNXR1567

14. 2-amino-4-hydroxy-6-hydroxymethyldihydropteridine diphosphokinase (HPPK), EC 2.7.6.3
   2-Amino-4-hydroxy-6-hydroxymethyl-7,8-dihydropteridine + ATP → 2-Amino-4-hydroxy-6-hydroxymethyl-7,8-dihydropteridine diphosphate + AMP + proton  (cytosol)
   Genes: 1158521.3.433.peg
   MetaNetX MNXR55638

15. Meso-diaminopimelate D-dehydrogenase (DAPMDH), EC 1.4.1.16
   meso-2,6-Diaminoheptanedioate + Water + Nicotinamide adenine dinucleotide phosphate ⇌ proton + L-2-Amino-6-oxopimelate + Nicotinamide adenine dinucleotide phosphate - reduced + Ammonium  (cytosol)
   Genes: 1158521.3.1378.peg
   MetaNetX MNXR93769

16. Dihydroneopterin triphosphate pyrophosphatase (DNTPPA), EC 3.6.1.-
   7,8-dihydroneopterin 3-triphosphate(4-) + Water → Dihydroneopterin monophosphate + proton + Diphosphate  (cytosol)
   MetaNetX MNXR1717

17. Dihydroneopterin monophosphate dephosphorylase (DNMPPA), EC 3.6.1.-
   Dihydroneopterin monophosphate + Water → Dihydroneopterin + hydrogenphosphate  (cytosol)
   MetaNetX MNXR1716

18. 5-Formethyltetrahydrofolate Cyclo-Ligase (FTHFCL), EC 6.3.3.2
   5-formyltetrahydrofolate(2-) + ATP → ADP + 5,10-Methenyltetrahydrofolate + hydrogenphosphate  (cytosol)
   Genes: UGQ_RS11635
   Rhea 10491; KEGG R02301; MetaNetX MNXR99668

19. Methylenetetrahydrofolate Dehydrogenase (NADP) (MTHFD), EC 1.5.1.5
   5,10-Methylenetetrahydrofolate + Nicotinamide adenine dinucleotide phosphate ⇌ 5,10-Methenyltetrahydrofolate + Nicotinamide adenine dinucleotide phosphate - reduced  (cytosol)
   Genes: UGQ_RS09240 and UGQ_RS09240
   Rhea 22815; KEGG R01220; MetaNetX MNXR101749

20. methylenetetrahydrofolate reductase NADPH2 (METFR), EC 1.5.1.20
   5-Methyltetrahydrofolate + Nicotinamide adenine dinucleotide phosphate ⇌ 2 proton + 5,10-Methylenetetrahydrofolate + Nicotinamide adenine dinucleotide phosphate - reduced  (cytosol)
   Genes: UGQ_RS05585
   MetaNetX MNXR3645

21. GTP 7, 8-8, 9-Dihydrolase (r0120), EC 3.5.4.16
   GTP + Water → Formamidopyrimidine nucleoside triphosphate  (cytosol)
   Genes: UGQ_RS06525
   MetaNetX MNXR2834

22. Formamidopyrimidine Nucleoside Triphosphate 7, 8-8, 9-Dihydrolase (r0775), EC 3.5.4.16
   Formamidopyrimidine nucleoside triphosphate + Water → 2,5-Diaminopyrimidine nucleoside triphosphate + Formate + proton  (cytosol)
   Genes: UGQ_RS06525
   MetaNetX MNXR85297

23. GTP 7, 8-8, 9-Dihydrolase (r0777), EC 3.5.4.16
   2,5-Diaminopyrimidine nucleoside triphosphate → 2,5-Diamino-6-(5-triphosphoryl-3,4-trihydroxy-2-oxopentyl)- amino-4-oxopyrimidine  (cytosol)
   Genes: UGQ_RS06525
   MetaNetX MNXR74388

24. 2-Amino-4-Hydroxy-6- (Erythro-1, 2, 3-Trihydroxypropyl) Dihydropteridine Triphosphate 7, 8-8, 9-Dihydrolase (r0708), EC 3.5.4.16
   7,8-dihydroneopterin 3-triphosphate(4-) + Water → 2,5-Diamino-6-(5-triphosphoryl-3,4-trihydroxy-2-oxopentyl)- amino-4-oxopyrimidine  (cytosol)
   Genes: UGQ_RS06525
   MetaNetX MNXR74304

Genes: 1158521.3.632_22.peg, 1158521.3.633.peg, 1158521.3.631_21.peg, UGQ_RS16975, 1158521.3.1378.peg, UGQ_RS11045, 1158521.3.1403_12.peg, 1158521.3.1639_11_19.peg, 1158521.3.432_7.peg, UGQ_RS06235, 1158521.3.431.peg, UGQ_RS12180, UGQ_RS11635, UGQ_RS12515, 1158521.3.433.peg, UGQ_RS05585, UGQ_RS09240, UGQ_RS06525